Path2Models BMID000000142362: Valine, leucine and isoleucine biosynthesis
Organism: Neisseria meningitidis serogroup B / serotype 15 (strain H44/76)
24 reactions and 12 genes.
The model assigns no subsystems; reactions are grouped by the KEGG pathway of their KEGG reaction, so a group may be only a fragment of its pathway. Arrows are two-way because the pipeline did not curate directions.

reaction | equation | compartment | EC | gene rule | PMID
R03898 | H2O + citraconate(2-) <=> D-erythro-3-methylmalate(2-) | intracellular | 4.2.1.35 | NMBH4476_1133 or NMBH4476_1135 | -
(2R,3S)-3-methylmalate:NAD+ oxidoreductase | NADH(2-) + CO(2) + 2-oxobutanoate <=> D-erythro-3-methylmalate(2-) + NAD(+) | intracellular | 1.1.1.85, 1.1.1.n5 | NMBH4476_1138 | -
3-Isopropylmalate:NAD+ oxidoreductase | H(+) + NADH(2-) + (2S)-2-isopropyl-3-oxosuccinate(2-) <=> NAD(+) + (2R,3S)-3-isopropylmalate(2-) | intracellular | 1.1.1.85 | NMBH4476_1138 | -
3-Isopropylmalate hydro-lyase | (2R,3S)-3-isopropylmalate(2-) <=> 2-isopropylmaleate(2-) + H2O | intracellular | 4.2.1.33 | NMBH4476_1133 or NMBH4476_1135 | -
2-Isopropylmalate hydro-lyase | (2S)-2-isopropylmalate(2-) <=> 2-isopropylmaleate(2-) + H2O | intracellular | 4.2.1.33 | NMBH4476_1133 or NMBH4476_1135 | -
L-leucine:NAD+ oxidoreductase (deaminating) | H(+) + NADH(2-) + NH4(+) + 4-methyl-2-oxopentanoate <=> L-leucine zwitterion + H2O + NAD(+) | intracellular | 1.4.1.9 | NMBH4476_0332 | -
L-Leucine:2-oxoglutarate aminotransferase | 4-methyl-2-oxopentanoate + L-glutamate <=> L-leucine zwitterion + 2-oxoglutarate | intracellular | 2.6.1.42, 2.6.1.6, 2.6.1.67 | NMBH4476_0332 | -
L-Valine:2-oxoglutarate aminotransferase | 3-methyl-2-oxobutanoate + L-glutamate <=> L-valine zwitterion + 2-oxoglutarate | intracellular | 2.6.1.42, 2.6.1.6 | NMBH4476_0332 or NMBH4476_0748 or NMBH4476_1768 | -
L-Isoleucine:2-oxoglutarate aminotransferase | 2-oxoglutarate + L-isoleucine zwitterion <=> (S)-3-methyl-2-oxovalerate + L-glutamate | intracellular | 2.6.1.42, 2.6.1.67 | NMBH4476_0332 | -
(R)-2,3-Dihydroxy-3-methylpentanoate hydro-lyase | H2O + (S)-3-methyl-2-oxovalerate <=> (2R,3R)-2,3-dihydroxy-3-methylpentanoate | intracellular | 4.2.1.9 | NMBH4476_1023 | -
(R)-2,3-Dihydroxy-3-methylpentanoate:NADP+ oxidoreductase (isomerizing) | H(+) + (R)-3-hydroxy-3-methyl-2-oxopentanoate + NADPH <=> (2R,3R)-2,3-dihydroxy-3-methylpentanoate + NADP(+) | intracellular | 1.1.1.86 | NMBH4476_0657 | -
(R)-2,3-Dihydroxy-3-methylbutanoate:NADP+ oxidoreductase (isomerizing) | H(+) + 3-hydroxy-3-methyl-2-oxobutanoate + NADPH <=> NADP(+) + 2,3-dihydroxy-3-methylbutanoate | intracellular | 1.1.1.86 | NMBH4476_0657 | -
2,3-Dihydroxy-3-methylbutanoate hydro-lyase | 2,3-dihydroxy-3-methylbutanoate <=> H2O + 3-methyl-2-oxobutanoate | intracellular | 4.2.1.9 | NMBH4476_1023 | -
acetyl-CoA:3-methyl-2-oxobutanoate C-acetyltransferase (thioester-hydrolysing, carboxymethyl-forming) | H2O + acetyl-CoA(4-) + 3-methyl-2-oxobutanoate <=> H(+) + CoA + (2S)-2-isopropylmalate(2-) | intracellular | 2.3.3.13, 4.1.3.12 | NMBH4476_1102 | -
L-Valine:pyruvate aminotransferase | 3-methyl-2-oxobutanoate + L-alanine zwitterion <=> L-valine zwitterion + pyruvate | intracellular | 2.6.1.66 | NMBH4476_0748 or NMBH4476_1768 or NMBH4476_0332 | -
pyruvate:2-oxobutanoate acetaldehydetransferase (decarboxylating) | H(+) + 2-oxobutanoate + pyruvate <=> (S)-2-hydroxy-2-ethyl-3-oxobutanoate + CO(2) | intracellular | 2.2.1.6, 4.1.3.18 | NMBH4476_0654 or NMBH4476_0655 | -
(S)-2-Aceto-2-hydroxybutanoate:NADP+ oxidoreductase (isomerizing) | (S)-2-hydroxy-2-ethyl-3-oxobutanoate <=> (R)-3-hydroxy-3-methyl-2-oxopentanoate | intracellular | 1.1.1.86, 5.4.99.3 | NMBH4476_0657 | -
pyruvate:pyruvate acetaldehydetransferase (decarboxylating) | H(+) + 2 pyruvate <=> CO(2) + 2-acetyllactate | intracellular | 2.2.1.6, 4.1.3.18 | NMBH4476_0654 or NMBH4476_0655 | -
2-Acetolactate methylmutase | 3-hydroxy-3-methyl-2-oxobutanoate <=> 2-acetyllactate | intracellular | 1.1.1.86, 5.4.99.3 | NMBH4476_0657 | -
R01652 | H(+) + (2S)-2-isopropyl-3-oxosuccinate(2-) <=> CO(2) + 4-methyl-2-oxopentanoate | intracellular | 1.1.1.85 | NMBH4476_1138 | -
L-Valine:NAD+ oxidoreductase(deaminating) | H(+) + NADH(2-) + NH4(+) + 3-methyl-2-oxobutanoate <=> L-valine zwitterion + H2O + NAD(+) | intracellular | 1.4.1.23, 1.4.1.9 | NMBH4476_0332 or NMBH4476_0748 or NMBH4476_1768 | -
L-Isoleucine:NAD+ oxidoreductase(deaminating) | H2O + L-isoleucine zwitterion + NAD(+) <=> H(+) + NADH(2-) + NH4(+) + (S)-3-methyl-2-oxovalerate | intracellular | 1.4.1.9 | NMBH4476_0332 | -
L-threonine ammonia-lyase (2-oxobutanoate-forming) | NH4(+) + 2-oxobutanoate <=> L-threonine zwitterion | intracellular | 4.3.1.19 | NMBH4476_1296 | -
(R)-2-Methylmalate hydro-lyase | H2O + citraconate(2-) <=> D-citramalate(2-) | intracellular | 4.2.1.35 | NMBH4476_1133 or NMBH4476_1135 | -